Microbial metabolism in diverse environments - Burkholderia ubonensis (part 2 of 3)
KEGG pathway bub01120
Organism: Burkholderia ubonensis (Prokaryotes > Bacteria > Betaproteobacteria > Burkholderia)
Derived from the reference map by orthology, which does not show that the pathway is active here.

[Further reactions]
- trans-3-Hydroxycinnamate <=> trans-2,3-Dihydroxycinnamate. trans-3-Hydroxycinnamate + Oxygen + NADH + H+ <=> trans-2,3-Dihydroxycinnamate + H2O + NAD+ (R06787, EC 1.14.13.127). Catalysed by 3-(3-hydroxy-phenyl)propionate hydroxylase: BW23_920.
- Acetate <=> Acetyl-CoA. ATP + Acetate + CoA <=> AMP + Diphosphate + Acetyl-CoA (R00235, EC 6.2.1.1). Catalysed by acetyl-CoA synthetase: acs (BW23_2675), BW23_3395, BW23_403, acs (BW23_5613), BW23_6237.
- 10-Formyltetrahydrofolate <=> 5,10-Methenyltetrahydrofolate. 5,10-Methenyltetrahydrofolate + H2O <=> 10-Formyltetrahydrofolate + H+ (R01655, EC 3.5.4.9). Catalysed by methylenetetrahydrofolate dehydrogenase (NADP+) / methenyltetrahydrofolate cyclohydrolase: BW23_2776.
- 5,10-Methenyltetrahydrofolate <=> 5,10-Methylenetetrahydrofolate. 5,10-Methylenetetrahydrofolate + NADP+ <=> 5,10-Methenyltetrahydrofolate + NADPH (R01220, EC 1.5.1.5). Catalysed by methylenetetrahydrofolate dehydrogenase (NADP+) / methenyltetrahydrofolate cyclohydrolase: BW23_2776.
- 5,10-Methylenetetrahydrofolate <=> 5-Methyltetrahydrofolate. 5-Methyltetrahydrofolate + NAD+ <=> 5,10-Methylenetetrahydrofolate + NADH + H+ (R07168, EC 1.5.1.54). Catalysed by methylenetetrahydrofolate reductase (NADH): metF (BW23_1482).
- 5-Aminopentanal <=> 5-Aminopentanoate. 5-Aminopentanal + NAD+ + H2O <=> 5-Aminopentanoate + NADH + H+ (R12215, EC 1.2.1.19). Catalysed by aminobutyraldehyde dehydrogenase: BW23_6326.
- Naphthalene <=> cis-1,2-Dihydronaphthalene-1,2-diol. Naphthalene + Oxygen + NADH + H+ <=> cis-1,2-Dihydronaphthalene-1,2-diol + NAD+ (R02968, EC 1.14.12.12). Catalysed by naphthalene 1,2-dioxygenase ferredoxin component: ndoA (BW23_5817).
- Nicotinate <=> 6-Hydroxynicotinate. Nicotinate + H2O + 2 Ferricytochrome <=> 6-Hydroxynicotinate + 2 Ferrocytochrome + 2 H+ (R09473, EC 1.17.2.1). Catalysed by nicotinate dehydrogenase subunit A: BW23_3; nicotinate dehydrogenase subunit B: BW23_4, BW23_4786.
- (2R)-3-Sulfolactate <=> 3-Sulfopyruvate. (2R)-3-Sulfolactate + NAD+ <=> 3-Sulfopyruvate + NADH + H+ (R07136, EC 1.1.1.37). Catalysed by malate dehydrogenase: mdh.
- D-Galactonate <=> 2-Dehydro-3-deoxy-D-galactonate. D-Galactonate <=> 2-Dehydro-3-deoxy-D-galactonate + H2O (R03033, EC 4.2.1.6). Catalysed by galactonate dehydratase: BW23_2225.
- 2-Dehydro-3-deoxy-D-gluconate <=> 2-Dehydro-3-deoxy-6-phospho-D-gluconate. ATP + 2-Dehydro-3-deoxy-D-gluconate <=> ADP + 2-Dehydro-3-deoxy-6-phospho-D-gluconate (R01541, EC 2.7.1.45). Catalysed by 2-dehydro-3-deoxygluconokinase: BW23_3203, BW23_3251.
- 3-Oxopropanoate <=> Acetyl-CoA. 3-Oxopropanoate + CoA + NAD+ <=> Acetyl-CoA + CO2 + NADH + H+ (R00705, EC 1.2.1.18, 1.2.1.27). Catalysed by malonate-semialdehyde dehydrogenase (acetylating) / methylmalonate-semialdehyde dehydrogenase: mmsA (BW23_1627), mmsA (BW23_3394), mmsA (BW23_4848), mmsA (BW23_5122).
- 3-Oxopropanoate <=> Acetyl-CoA. 3-Oxopropanoate + CoA + NADP+ <=> Acetyl-CoA + CO2 + NADPH + H+ (R00706, EC 1.2.1.18). Catalysed by malonate-semialdehyde dehydrogenase (acetylating) / methylmalonate-semialdehyde dehydrogenase: mmsA.
- (S)-Malate <=> Pyruvate + CO2. (S)-Malate + NADP+ <=> Pyruvate + CO2 + NADPH + H+ (R00216, EC 1.1.1.40). Catalysed by malate dehydrogenase (oxaloacetate-decarboxylating)(NADP+): BW23_1107, BW23_1442, BW23_5696.
- Phthalate <=> cis-4,5-Dihydroxycyclohexa-1(6),2-diene-1,2-dicarboxylate. Phthalate + Oxygen + NADH + H+ <=> cis-4,5-Dihydroxycyclohexa-1(6),2-diene-1,2-dicarboxylate + NAD+ (R03630, EC 1.14.12.7). Catalysed by phthalate 4,5-dioxygenase: BW23_5728, BW23_5729.
- Salicylate <=> 2,5-Dihydroxybenzoate. Salicylate + NADH + Oxygen + H+ <=> 2,5-Dihydroxybenzoate + NAD+ + H2O (R07709, EC 1.14.13.172). Catalysed by naphthalene 1,2-dioxygenase ferredoxin component: ndoA; salicylate 5-hydroxylase large subunit: BW23_5815; salicylate 5-hydroxylase small subunit: BW23_5816.
- Salicylate <=> 2,5-Dihydroxybenzoate. Salicylate + NADPH + Oxygen + H+ <=> 2,5-Dihydroxybenzoate + NADP+ + H2O (R07710, EC 1.14.13.172). Catalysed by naphthalene 1,2-dioxygenase ferredoxin component: ndoA; salicylate 5-hydroxylase large subunit: BW23_5815; salicylate 5-hydroxylase small subunit: BW23_5816.
- Acetaldehyde <=> Acetate. Acetaldehyde + NAD+ + H2O <=> Acetate + NADH + H+ (R00710, EC 1.2.1.3). Catalysed by aldehyde dehydrogenase (NAD+): BW23_2466, BW23_3223, BW23_5972.
- Acetaldehyde <=> Acetate. Acetaldehyde + NADP+ + H2O <=> Acetate + NADPH + H+ (R00711, EC 1.2.1.-). Catalysed by aldehyde dehydrogenase: acoD (BW23_1578).
- Glycolate <=> Glyoxylate. Glycolate + NADP+ <=> Glyoxylate + NADPH + H+ (R00465, EC 1.1.1.79). Catalysed by glyoxylate/hydroxypyruvate/2-ketogluconate reductase: ghrB, BW23_627; glyoxylate/hydroxypyruvate reductase: BW23_1925, BW23_5961.
- Glycolate <=> Glyoxylate. Glycolate + Oxygen <=> Glyoxylate + Hydrogen peroxide (R00475, EC 1.1.3.15). Catalysed by glycolate dehydrogenase FAD-linked subunit: BW23_1004; glycolate dehydrogenase FAD-binding subunit: BW23_1005; glycolate dehydrogenase iron-sulfur subunit: BW23_1006.
- Glycolate <=> Glyoxylate. Glycolate + Acceptor <=> Glyoxylate + Reduced acceptor (R00476, EC 1.1.99.14). Catalysed by glycolate dehydrogenase FAD-linked subunit: BW23_1004; glycolate dehydrogenase FAD-binding subunit: BW23_1005; glycolate dehydrogenase iron-sulfur subunit: BW23_1006.
- Succinate <=> Succinyl-CoA. Succinyl-CoA + Acetate <=> Acetyl-CoA + Succinate (R10343, EC 2.8.3.18). Catalysed by succinyl-CoA:acetate CoA-transferase: BW23_4924.
- Fumarate + Acetoacetate <=> 4-Fumarylacetoacetate. Acetoacetate + Fumarate <=> 4-Fumarylacetoacetate + H2O (R01364, EC 3.7.1.2). Catalysed by fumarylacetoacetase: fahA (BW23_915); fumarylacetoacetate (FAA) hydrolase: BW23_1971.
- (S)-Malate <=> Glyoxylate. (S)-Malate + CoA <=> Acetyl-CoA + H2O + Glyoxylate (R00472, EC 2.3.3.9). Catalysed by malate synthase: aceB (BW23_2946), glcB (BW23_3992).
- Pyruvate <=> Phosphoenolpyruvate. ATP + Pyruvate <=> ADP + Phosphoenolpyruvate (R00200, EC 2.7.1.40). Catalysed by pyruvate kinase: pyk (BW23_2267).
- Phosphoenolpyruvate <=> 3-Phosphonopyruvate (R00661, EC 5.4.2.9). Catalysed by phosphoenolpyruvate phosphomutase: aepX (BW23_4919).
- 3-Phosphonopyruvate <=> Phosphonoacetaldehyde. 3-Phosphonopyruvate <=> Phosphonoacetaldehyde + CO2 (R04053, EC 4.1.1.82). Catalysed by phosphonopyruvate decarboxylase: aepY (BW23_4918).
- Phosphonoacetaldehyde <=> Phosphonoacetate. Phosphonoacetaldehyde + NAD+ + H2O <=> Phosphonoacetate + NADH + H+ (R04251, EC 1.2.1.-). Catalysed by phosphonoacetaldehyde dehydrogenase: phnY (BW23_1741), phnY (BW23_3714).
- Phosphonoacetate <=> Acetate. Phosphonoacetate + H2O <=> Acetate + Orthophosphate (R00318, EC 3.11.1.2). Catalysed by phosphonoacetate hydrolase: phnA (BW23_1740), phnA (BW23_3715).
- Pyruvate <=> Acetyl-CoA. Pyruvate + CoA + NAD+ <=> Acetyl-CoA + CO2 + NADH + H+ (R00209, EC 1.2.1.104). Catalysed by pyruvate dehydrogenase E1 component: aceE (BW23_2779); dihydrolipoyl dehydrogenase: lpdA (BW23_237), lpdA (BW23_2781), lpdA (BW23_5911); pyruvate dehydrogenase E2 component (dihydrolipoyllysine-residue acetyltransferase): aceF (BW23_2780).
- Pyruvate + Succinate semialdehyde <=> 2,4-Dihydroxyhept-2-enedioate. Succinate semialdehyde + Pyruvate <=> 2,4-Dihydroxyhept-2-enedioate (R01647, EC 4.1.2.52). Catalysed by 4-hydroxy-2-oxoheptanedioate aldolase: hpaI (BW23_5049).
- Succinate semialdehyde <=> Succinate. Succinate semialdehyde + NAD+ + H2O <=> Succinate + NADH + H+ (R00713, EC 1.2.1.16). Catalysed by succinate-semialdehyde dehydrogenase / glutarate-semialdehyde dehydrogenase: gabD, BW23_5267, BW23_5958.
- Succinate semialdehyde <=> Succinate. Succinate semialdehyde + NADP+ + H2O <=> Succinate + NADPH + H+ (R00714, EC 1.2.1.16, 1.2.1.79). Catalysed by succinate-semialdehyde dehydrogenase / glutarate-semialdehyde dehydrogenase: gabD, BW23_5267, BW23_5958.
- (S)-3-Hydroxybutanoyl-CoA <=> Acetoacetyl-CoA. (S)-3-Hydroxybutanoyl-CoA + NADP+ <=> Acetoacetyl-CoA + NADPH + H+ (R01976, EC 1.1.1.157). Catalysed by 3-hydroxybutyryl-CoA dehydrogenase: BW23_5361, BW23_6255.
- 4-Methylcatechol <=> 3-Methyl-cis,cis-hexadienedioate. 4-Methylcatechol + Oxygen <=> 3-Methyl-cis,cis-hexadienedioate (R05299, EC 1.13.11.1). Catalysed by catechol 1,2-dioxygenase: catA.
- 3-Methyl-cis,cis-hexadienedioate <=> 3-Methylmuconolactone (R09229, EC 5.5.1.1). Catalysed by muconate cycloisomerase: BW23_4528.
- Oxaloacetate <=> Phosphoenolpyruvate. GTP + Oxaloacetate <=> GDP + Phosphoenolpyruvate + CO2 (R00431, EC 4.1.1.32). Catalysed by phosphoenolpyruvate carboxykinase (GTP): BW23_5194.
- Oxaloacetate <=> Phosphoenolpyruvate. ITP + Oxaloacetate <=> IDP + Phosphoenolpyruvate + CO2 (R00726, EC 4.1.1.32). Catalysed by phosphoenolpyruvate carboxykinase (GTP): BW23_5194.
- L-Glutamate <=> L-Glutamine. 2 L-Glutamate + NADP+ <=> L-Glutamine + 2-Oxoglutarate + NADPH + H+ (R00114, EC 1.4.1.13). Catalysed by glutamate synthase (NADPH) large chain: BW23_1347; glutamate synthase (NADPH) small chain: gltD.
- L-Glutamate <=> 2-Oxoglutarate. L-Glutamate + NAD+ + H2O <=> 2-Oxoglutarate + Ammonia + NADH + H+ (R00243, EC 1.4.1.2, 1.4.1.3). Catalysed by glutamate dehydrogenase (NAD(P)+): BW23_1067; glutamate dehydrogenase: BW23_5460.
- 2-Oxoglutarate <=> Succinyl-CoA. 2-Oxoglutarate + CoA + NAD+ <=> Succinyl-CoA + CO2 + NADH + H+ (R08549, EC 1.2.1.105). Catalysed by 2-oxoglutarate dehydrogenase E1 component: sucA (BW23_239); dihydrolipoyl dehydrogenase: lpdA; 2-oxoglutarate dehydrogenase E2 component (dihydrolipoamide succinyltransferase): sucB (BW23_238).
- 4-Aminobutanoate <=> Succinate semialdehyde. 4-Aminobutanoate + 2-Oxoglutarate <=> Succinate semialdehyde + L-Glutamate (R01648, EC 2.6.1.19). Catalysed by 4-aminobutyrate aminotransferase: gabT (BW23_3797).
- L-Glutamate <=> L-Glutamyl-tRNA(Glu). tRNA(Glu) + L-Glutamate + ATP <=> L-Glutamyl-tRNA(Glu) + Diphosphate + AMP (R05578, EC 6.1.1.17). Catalysed by glutamyl-tRNA synthetase: gltX (BW23_2934).
- L-Glutamyl-tRNA(Glu) <=> (S)-4-Amino-5-oxopentanoate. L-Glutamyl-tRNA(Glu) + NADPH + H+ <=> (S)-4-Amino-5-oxopentanoate + tRNA(Glu) + NADP+ (R04109, EC 1.2.1.70). Catalysed by glutamyl-tRNA reductase: hemA (BW23_1235).
- (S)-4-Amino-5-oxopentanoate <=> 5-Aminolevulinate. 5-Aminolevulinate <=> (S)-4-Amino-5-oxopentanoate (R02272, EC 5.4.3.8). Catalysed by glutamate-1-semialdehyde 2,1-aminomutase: BW23_3971, hemL (BW23_784).
- 5-Aminolevulinate <=> Porphobilinogen. 2 5-Aminolevulinate <=> Porphobilinogen + 2 H2O (R00036, EC 4.2.1.24). Catalysed by porphobilinogen synthase: BW23_1371.
- Porphobilinogen <=> Hydroxymethylbilane. 4 Porphobilinogen + H2O <=> Hydroxymethylbilane + 4 Ammonia (R00084, EC 2.5.1.61). Catalysed by hydroxymethylbilane synthase: hemC (BW23_2461).
- Hydroxymethylbilane <=> Uroporphyrinogen III. Hydroxymethylbilane <=> Uroporphyrinogen III + H2O (R03165, EC 4.2.1.75). Catalysed by uroporphyrinogen III methyltransferase / synthase: BW23_2462.
- Uroporphyrinogen III <=> Precorrin 2. 2 S-Adenosyl-L-methionine + Uroporphyrinogen III <=> 2 S-Adenosyl-L-homocysteine + Precorrin 2 (R03194, EC 2.1.1.107). Catalysed by uroporphyrin-III C-methyltransferase: cobA (BW23_2412), cobA (BW23_5336), cobA (BW23_74); uroporphyrinogen III methyltransferase / synthase: BW23_2462.
- Isocitrate <=> Glyoxylate. Isocitrate <=> Succinate + Glyoxylate (R00479, EC 4.1.3.1). Catalysed by isocitrate/methylisocitrate lyase: aceA, BW23_5312.
- 3-Phospho-D-glycerate <=> 3-Phosphonooxypyruvate. 3-Phospho-D-glycerate + NAD+ <=> 3-Phosphonooxypyruvate + NADH + H+ (R01513, EC 1.1.1.95). Catalysed by D-3-phosphoglycerate dehydrogenase / 2-oxoglutarate reductase: BW23_1751.
- D-Glyceraldehyde 3-phosphate <=> 3-Phospho-D-glycerate. D-Glyceraldehyde 3-phosphate + NADP+ + H2O <=> 3-Phospho-D-glycerate + NADPH + H+ (R01058, EC 1.2.1.9). Catalysed by glyceraldehyde-3-phosphate dehydrogenase (NADP+): BW23_4245.
- Glycerone phosphate <=> Methylglyoxal. Glycerone phosphate <=> Methylglyoxal + Orthophosphate (R01016, EC 4.2.3.3). Catalysed by methylglyoxal synthase: mgsA (BW23_2570).
- D-Ribose 5-phosphate <=> 5-Phospho-alpha-D-ribose 1-diphosphate. ATP + D-Ribose 5-phosphate <=> AMP + 5-Phospho-alpha-D-ribose 1-diphosphate (R01049, EC 2.7.6.1). Catalysed by ribose-phosphate pyrophosphokinase: prs (BW23_2082).
- N6-Hydroxy-L-lysine <=> N6-Acetyl-N6-hydroxy-L-lysine. Acetyl-CoA + N6-Hydroxy-L-lysine <=> CoA + N6-Acetyl-N6-hydroxy-L-lysine (R03168, EC 2.3.1.102). Catalysed by acetyl CoA:N6-hydroxylysine acetyl transferase: BW23_82.
- D-Lysine <=> 6-Amino-2-oxohexanoate. D-Lysine + 2-Oxo acid <=> 6-Amino-2-oxohexanoate + D-Amino acid (R02851, EC 2.6.1.21). Catalysed by D-alanine transaminase: BW23_1993.
- Delta1-Piperideine-2-carboxylate <=> L-Pipecolate. L-Pipecolate + NAD+ <=> Delta1-Piperideine-2-carboxylate + NADH + H+ (R02201, EC 1.5.1.1). Catalysed by 1-piperideine-2-carboxylate/1-pyrroline-2-carboxylate reductase [NAD(P)H]: BW23_5154.
- L-Serine <=> O-Acetyl-L-serine. L-Serine + Acetyl-CoA <=> O-Acetyl-L-serine + CoA (R00586, EC 2.3.1.30). Catalysed by serine O-acetyltransferase: cysE (BW23_2899), BW23_4075.
- Hydrogen sulfide + O-Acetyl-L-serine <=> Acetate + L-Cysteine. O-Acetyl-L-serine + Hydrogen sulfide <=> L-Cysteine + Acetate (R00897, EC 2.5.1.47). Catalysed by cysteine synthase: BW23_3266.
- L-Serine <=> 5,10-Methylenetetrahydromethanopterin. L-Serine + 5,6,7,8-Tetrahydromethanopterin <=> 5,10-Methylenetetrahydromethanopterin + Glycine + H2O (R09099, EC 2.1.2.1). Catalysed by glycine hydroxymethyltransferase: glyA2, BW23_935.
- 2-Phospho-D-glycerate <=> 3-Phospho-D-glycerate (R01518, EC 5.4.2.11). Catalysed by 2,3-bisphosphoglycerate-dependent phosphoglycerate mutase: gpmA (BW23_2027); 2,3-bisphosphoglycerate-dependent phosphoglycerate mutase: BW23_1050.
- alpha-D-Glucose 6-phosphate <=> beta-D-Fructose 6-phosphate (R02740, EC 5.3.1.9). Catalysed by glucose-6-phosphate isomerase: BW23_3074.
- Toluate <=> cis-1,2-Dihydroxy-4-methylcyclohexa-3,5-diene-1-carboxylate. Toluate + Oxygen + NADPH + H+ <=> cis-1,2-Dihydroxy-4-methylcyclohexa-3,5-diene-1-carboxylate + NADP+ (R05291, EC 1.14.12.-). Catalysed by benzoate/toluate 1,2-dioxygenase subunit alpha: benA; benzoate/toluate 1,2-dioxygenase subunit beta: benB; benzoate/toluate 1,2-dioxygenase reductase component: benC.
- cis-1,2-Dihydroxy-4-methylcyclohexa-3,5-diene-1-carboxylate <=> 4-Methylcatechol. cis-1,2-Dihydroxy-4-methylcyclohexa-3,5-diene-1-carboxylate + NADP+ <=> 4-Methylcatechol + CO2 + NADPH + H+ (R05293, EC 1.3.1.67). Catalysed by dihydroxycyclohexadiene carboxylate dehydrogenase: BW23_4425.
- Homogentisate <=> 4-Maleylacetoacetate. Homogentisate + Oxygen <=> 4-Maleylacetoacetate (R02519, EC 1.13.11.5). Catalysed by homogentisate 1,2-dioxygenase: hmgA (BW23_916).
- 4-Maleylacetoacetate <=> 4-Fumarylacetoacetate (R03181, EC 5.2.1.2). Catalysed by maleylacetoacetate isomerase: maiA (BW23_2074).
- 3-Fumarylpyruvate <=> Fumarate + Pyruvate. 3-Fumarylpyruvate + H2O <=> Fumarate + Pyruvate (R01085, EC 3.7.1.20). Catalysed by fumarylpyruvate hydrolase: BW23_5342.
- 4-Hydroxybenzoate <=> Phenol. 4-Hydroxybenzoate <=> Phenol + CO2 (R01238, EC 4.1.1.61). Catalysed by flavin prenyltransferase: BW23_1239.
- 3,4-Dihydroxybenzoate <=> 3-Carboxy-cis,cis-muconate. 3,4-Dihydroxybenzoate + Oxygen <=> 3-Carboxy-cis,cis-muconate (R01631, EC 1.13.11.3). Catalysed by protocatechuate 3,4-dioxygenase, alpha subunit: pcaG (BW23_5001); protocatechuate 3,4-dioxygenase, beta subunit: pcaH (BW23_5002).
- Formate <=> CO2. Formate + NAD+ <=> H+ + CO2 + NADH (R00519, EC 1.17.1.9). Catalysed by formate dehydrogenase major subunit: BW23_4745, fdnG (BW23_4746), BW23_703; formate dehydrogenase iron-sulfur subunit: fdxH (BW23_4747), BW23_702; formate dehydrogenase subunit delta: BW23_704; formate dehydrogenase subunit gamma: BW23_4748, BW23_701.
- 4-Hydroxybenzoate <=> 3,4-Dihydroxybenzoate. 4-Hydroxybenzoate + Oxygen + NADPH + H+ <=> 3,4-Dihydroxybenzoate + NADP+ + H2O (R01298, EC 1.14.13.2). Catalysed by p-hydroxybenzoate 3-monooxygenase: BW23_4079, BW23_6265.
- Benzoate <=> (1R,6S)-1,6-Dihydroxycyclohexa-2,4-diene-1-carboxylate. Benzoate + NADPH + H+ + Oxygen <=> (1R,6S)-1,6-Dihydroxycyclohexa-2,4-diene-1-carboxylate + NADP+ (R05622, EC 1.14.12.10). Catalysed by benzoate/toluate 1,2-dioxygenase subunit alpha: benA; benzoate/toluate 1,2-dioxygenase subunit beta: benB; benzoate/toluate 1,2-dioxygenase reductase component: benC.
- Formaldehyde <=> Formate. Formaldehyde + NAD+ + H2O <=> Formate + NADH + H+ (R00604, EC 1.2.1.46). Catalysed by glutathione-independent formaldehyde dehydrogenase: fdhA (BW23_3486).
- S-(Hydroxymethyl)glutathione <=> S-Formylglutathione. S-(Hydroxymethyl)glutathione + NAD+ <=> S-Formylglutathione + NADH + H+ (R06983, EC 1.1.1.284). Catalysed by S-(hydroxymethyl)glutathione dehydrogenase / alcohol dehydrogenase: BW23_2290.
- S-Formylglutathione <=> Formate. S-Formylglutathione + H2O <=> Formate + Glutathione (R00527, EC 3.1.2.12). Catalysed by S-formylglutathione hydrolase: fghA (BW23_2291).
- D-Gluconic acid <=> 6-Phospho-D-gluconate. ATP + D-Gluconic acid <=> ADP + 6-Phospho-D-gluconate (R01737, EC 2.7.1.12). Catalysed by gluconokinase: BW23_1072.
- D-Gluconic acid <=> 2-Keto-D-gluconic acid. D-Gluconic acid + NADP+ <=> 2-Keto-D-gluconic acid + NADPH + H+ (R01739, EC 1.1.1.215). Catalysed by glyoxylate/hydroxypyruvate/2-ketogluconate reductase: ghrB, BW23_627.
- D-Gluconic acid <=> 2-Keto-D-gluconic acid. D-Gluconic acid + FAD <=> 2-Keto-D-gluconic acid + FADH2 (R01741, EC 1.1.99.3). Catalysed by gluconate 2-dehydrogenase alpha chain: BW23_5036; gluconate 2-dehydrogenase gamma chain: BW23_5035; gluconate 2-dehydrogenase (acceptor) , cytochrome c subunit: BW23_5037, BW23_5268.
- L-Aspartate 4-semialdehyde <=> (2S,4S)-4-Hydroxy-2,3,4,5-tetrahydrodipicolinate. L-Aspartate 4-semialdehyde + Pyruvate <=> (2S,4S)-4-Hydroxy-2,3,4,5-tetrahydrodipicolinate + H2O (R10147, EC 4.3.3.7). Catalysed by 4-hydroxy-tetrahydrodipicolinate synthase: dapA (BW23_1936), dapA (BW23_2821), BW23_3960.
- 2-Oxohept-3-enedioate <=> 2,4-Dihydroxyhept-2-enedioate. 2-Oxohept-3-enedioate + H2O <=> 2,4-Dihydroxyhept-2-enedioate (R04132, EC 4.2.1.-). Catalysed by 2-oxo-hept-3-ene-1,7-dioate hydratase: hpaH (BW23_5048).
- Pimeloyl-CoA <=> 6-Carboxyhex-2-enoyl-CoA. Pimeloyl-CoA + NAD+ <=> 6-Carboxyhex-2-enoyl-CoA + NADH + H+ (R05311, EC 1.3.1.62). Catalysed by pimeloyl-CoA dehydrogenase large subunit: BW23_2630; pimeloyl-CoA dehydrogenase small subunit: BW23_2006, BW23_2631.
- 3-Hydroxypimeloyl-CoA <=> 3-Oxopimeloyl-CoA. 3-Hydroxypimeloyl-CoA + NAD+ <=> 3-Oxopimeloyl-CoA + NADH + H+ (R05305, EC 1.1.1.35). Catalysed by 3-hydroxyacyl-CoA dehydrogenase: BW23_2004, BW23_2174, BW23_3085.
- 3-Oxopimeloyl-CoA <=> Glutaryl-CoA. 3-Oxopimeloyl-CoA + CoA <=> Glutaryl-CoA + Acetyl-CoA (R05586, EC 2.3.1.16). Catalysed by acetyl-CoA acyltransferase: BW23_3087, BW23_2175.
- Xanthine <=> Urate. Xanthine + NAD+ + H2O <=> Urate + NADH + H+ (R02103, EC 1.17.1.4). Catalysed by xanthine dehydrogenase small subunit: xdhA (BW23_905); xanthine dehydrogenase large subunit: xdhB (BW23_904).
- 5-Hydroxyisourate <=> 5-Hydroxy-2-oxo-4-ureido-2,5-dihydro-1H-imidazole-5-carboxylate. 5-Hydroxyisourate + H2O <=> 5-Hydroxy-2-oxo-4-ureido-2,5-dihydro-1H-imidazole-5-carboxylate (R06601, EC 3.5.2.17). Catalysed by 5-hydroxyisourate hydrolase: uraH (BW23_3029).
- (S)-Allantoin <=> Allantoate. (S)-Allantoin + H2O <=> Allantoate (R02425, EC 3.5.2.5). Catalysed by allantoinase: BW23_3023.
- Allantoate <=> (S)-Ureidoglycolate + Urea. Allantoate + H2O <=> (S)-Ureidoglycolate + Urea (R02422, EC 3.5.3.4). Catalysed by allantoicase: alc (BW23_1088), alc (BW23_3025).
- Urea <=> HCO3- + Ammonia. Urea + 2 H2O <=> HCO3- + 2 Ammonia (R13420, EC 3.5.1.5). Catalysed by urease subunit alpha: ureC (BW23_826); urease subunit beta: ureB (BW23_825); urease subunit gamma: ureA (BW23_824).
- Ammonia <=> L-Glutamine. ATP + L-Glutamate + Ammonia <=> ADP + Orthophosphate + L-Glutamine (R00253, EC 6.3.1.2). Catalysed by glutamine synthetase: BW23_1892, BW23_2742, glnA (BW23_2759), glnA (BW23_3534).
- (S)-Ureidoglycine <=> (S)-Ureidoglycolate. (S)-Ureidoglycine + H2O <=> (S)-Ureidoglycolate + Ammonia (R05554, EC 3.5.3.26). Catalysed by (S)-ureidoglycine aminohydrolase: BW23_3827.
- (S)-Allantoin <=> (R)(-)-Allantoin (R03925, EC 5.1.99.3). Catalysed by allantoin racemase: BW23_3022.
- Acrylic acid <=> Acrylamide. Acrylic acid + Ammonia <=> Acrylamide + H2O (R05551, EC 3.5.1.4). Catalysed by amidase: BW23_1481, BW23_5464.
- Sulfate <=> Adenylyl sulfate. ADP + Sulfate <=> Orthophosphate + Adenylyl sulfate (R00530, EC 2.7.7.5). Catalysed by sulfate adenylyltransferase (ADP) / ATP adenylyltransferase: BW23_5719.
- O-Succinyl-L-homoserine + Hydrogen sulfide <=> L-Homocysteine + Succinate (R01288, EC 2.5.1.-). Catalysed by O-succinylhomoserine sulfhydrylase: metZ (BW23_4728).
- Hydrogen sulfide <=> Polysulfide. n Hydrogen sulfide + n Quinone <=> Polysulfide + n Hydroquinone (R10152, EC 1.8.5.4). Catalysed by sulfide:quinone oxidoreductase: BW23_3235.
- S-Sulfanylglutathione <=> Sulfite. S-Sulfanylglutathione + Oxygen + H2O <=> Glutathione + Sulfite (R08678, EC 1.13.11.18). Catalysed by sulfur dioxygenase: eTHE1 (BW23_3850).
- 3-Oxoadipate <=> 2-Maleylacetate. 3-Oxoadipate + NAD+ <=> 2-Maleylacetate + NADH + H+ (R02988, EC 1.3.1.32). Catalysed by maleylacetate reductase: BW23_4753.
- 3-Oxoadipate <=> 2-Maleylacetate. 3-Oxoadipate + NADP+ <=> 2-Maleylacetate + NADPH + H+ (R02989, EC 1.3.1.32). Catalysed by maleylacetate reductase: BW23_4753.
- 3-Oxoadipate <=> 3-Oxoadipyl-CoA. Succinyl-CoA + 3-Oxoadipate <=> Succinate + 3-Oxoadipyl-CoA (R02990, EC 2.8.3.6). Catalysed by 3-oxoadipate CoA-transferase, alpha subunit: pcaI (BW23_4080); 3-oxoadipate CoA-transferase, beta subunit: pcaJ (BW23_4081).
- Methanethiol <=> Hydrogen sulfide. Methanethiol + Oxygen + H2O <=> Hydrogen sulfide + Formaldehyde + Hydrogen peroxide (R01851, EC 1.8.3.4). Catalysed by methanethiol oxidase: BW23_2311.
- Anthranilate <=> Anthraniloyl-CoA. ATP + Anthranilate + CoA <=> AMP + Diphosphate + Anthraniloyl-CoA (R00982, EC 6.2.1.32). Catalysed by 2-aminobenzoate-CoA ligase: BW23_4057.
- Thiosulfate <=> Sulfite. Thiosulfate + Cyanide ion <=> Sulfite + Thiocyanate (R01931, EC 2.8.1.1). Catalysed by thiosulfate/3-mercaptopyruvate sulfurtransferase: BW23_4642.
- Parapyruvate <=> Pyruvate. Parapyruvate <=> 2 Pyruvate (R00008, EC 4.1.3.17). Catalysed by 4-hydroxy-4-methyl-2-oxoglutarate aldolase: ligK (BW23_4782).
- Carbamoyl phosphate <=> Ammonia + CO2. ATP + Ammonia + HCO3- <=> ADP + Carbamoyl phosphate + H2O (R00150, EC 2.7.2.2). Catalysed by carbamate kinase: arcC (BW23_3539).
- D-Glucose 1-phosphate <=> UDP-glucose. UTP + D-Glucose 1-phosphate <=> Diphosphate + UDP-glucose (R00289, EC 2.7.7.9). Catalysed by UTP--glucose-1-phosphate uridylyltransferase: galU (BW23_306), galU (BW23_4737).
- UDP-glucose <=> UDP-glucuronate. UDP-glucose + H2O + 2 NAD+ <=> UDP-glucuronate + 2 NADH + 2 H+ (R00286, EC 1.1.1.22). Catalysed by UDPglucose 6-dehydrogenase: BW23_4574, BW23_683.
- 4-Carboxy-4-hydroxy-2-oxoadipate <=> Pyruvate + Oxaloacetate. 4-Carboxy-4-hydroxy-2-oxoadipate <=> Oxaloacetate + Pyruvate (R00350, EC 4.1.3.17). Catalysed by 4-hydroxy-4-methyl-2-oxoglutarate aldolase: ligK.
- O-Phospho-L-serine <=> L-Serine. O-Phospho-L-serine + H2O <=> L-Serine + Orthophosphate (R00582, EC 3.1.3.3). Catalysed by phosphoserine phosphatase: serB (BW23_3207).
- (R)-Lactate <=> Pyruvate. (R)-Lactate + NAD+ <=> Pyruvate + NADH + H+ (R00704, EC 1.1.1.28). Catalysed by D-lactate dehydrogenase: BW23_911.
- Ethanol <=> Acetaldehyde. Ethanol + NADP+ <=> Acetaldehyde + NADPH + H+ (R00746, EC 1.1.1.2). Catalysed by alcohol dehydrogenase (NADP+): BW23_1780.
- Ethanol <=> Acetaldehyde. Ethanol + NAD+ <=> Acetaldehyde + NADH + H+ (R00754, EC 1.1.1.1). Catalysed by S-(hydroxymethyl)glutathione dehydrogenase / alcohol dehydrogenase: BW23_2290; alcohol dehydrogenase, propanol-preferring: adhA (BW23_5205), BW23_6087.
- D-Fructose 1-phosphate <=> Glycerone phosphate. D-Fructose 1-phosphate <=> Glycerone phosphate + D-Glyceraldehyde (R02568, EC 4.1.2.13). Catalysed by fructose-bisphosphate aldolase, class I: BW23_3484; fructose-bisphosphate aldolase, class II: fba.
- D-Glucose 1-phosphate <=> alpha-D-Glucose. D-Glucose 1-phosphate + H2O <=> alpha-D-Glucose + Orthophosphate (R00947, EC 3.1.3.10). Catalysed by glucose-1-phosphatase: BW23_4927.
- alpha-D-Glucose <=> beta-D-Glucose (R01602, EC 5.1.3.3). Catalysed by aldose 1-epimerase: BW23_1112, BW23_6291.
- beta-D-Glucose <=> beta-D-Glucose 6-phosphate. ATP + beta-D-Glucose <=> ADP + beta-D-Glucose 6-phosphate (R01600, EC 2.7.1.2). Catalysed by glucokinase: glk (BW23_4310), glk (BW23_781).
- alpha-D-Glucose <=> alpha-D-Glucose 6-phosphate. ATP + alpha-D-Glucose <=> ADP + alpha-D-Glucose 6-phosphate (R01786, EC 2.7.1.2). Catalysed by glucokinase: glk.
- D-Glucose 1-phosphate <=> alpha-D-Glucose 6-phosphate (R00959, EC 5.4.2.2). Catalysed by phosphomannomutase / phosphoglucomutase: BW23_833.
- Butanoyl-CoA <=> Crotonoyl-CoA. Butanoyl-CoA + NAD+ <=> Crotonoyl-CoA + NADH + H+ (R01171, EC 1.3.1.44). Catalysed by enoyl-[acyl-carrier protein] reductase / trans-2-enoyl-CoA reductase (NAD+): BW23_3838.
- myo-Inositol <=> 2,4,6/3,5-Pentahydroxycyclohexanone. myo-Inositol + NAD+ <=> 2,4,6/3,5-Pentahydroxycyclohexanone + NADH + H+ (R01183, EC 1.1.1.18). Catalysed by myo-inositol 2-dehydrogenase / D-chiro-inositol 1-dehydrogenase: BW23_313, iolG (BW23_314).
- 2,4,6/3,5-Pentahydroxycyclohexanone <=> 3D-3,5/4-Trihydroxycyclohexane-1,2-dione. 2,4,6/3,5-Pentahydroxycyclohexanone <=> 3D-3,5/4-Trihydroxycyclohexane-1,2-dione + H2O (R02782, EC 4.2.1.44). Catalysed by inosose dehydratase: iolE (BW23_321).
- 3D-3,5/4-Trihydroxycyclohexane-1,2-dione <=> 5-Deoxy-D-glucuronate. 3D-3,5/4-Trihydroxycyclohexane-1,2-dione + H2O <=> 5-Deoxy-D-glucuronate (R08603, EC 3.7.1.22). Catalysed by 3D-(3,5/4)-trihydroxycyclohexane-1,2-dione acylhydrolase (decyclizing): iolD (BW23_320).
- 5-Deoxy-D-glucuronate <=> 2-Deoxy-5-keto-D-gluconic acid (R08503, EC 5.3.1.30). Catalysed by 5-deoxy-glucuronate isomerase: iolB (BW23_322).
- 2-Deoxy-5-keto-D-gluconic acid <=> 2-Deoxy-5-keto-D-gluconic acid 6-phosphate. 2-Deoxy-5-keto-D-gluconic acid + ATP <=> 2-Deoxy-5-keto-D-gluconic acid 6-phosphate + ADP (R05661, EC 2.7.1.92). Catalysed by 5-dehydro-2-deoxygluconokinase: iolC (BW23_319).
- Benzoyl phosphate <=> Benzoate. Benzoyl phosphate + H2O <=> Benzoate + Orthophosphate (R01421, EC 3.6.1.7). Catalysed by acylphosphatase: acyP (BW23_3931), BW23_5466.
- Cholesterol <=> Cholest-4-en-3-one. Cholesterol + Oxygen <=> Cholest-4-en-3-one + Hydrogen peroxide (R01459, EC 1.1.3.6). Catalysed by cholesterol oxidase: BW23_3407.
- Pyridoxamine <=> Pyridoxal. Pyridoxamine + H2O + Oxygen <=> Pyridoxal + Ammonia + Hydrogen peroxide (R01710, EC 1.4.3.5). Catalysed by pyridoxamine 5'-phosphate oxidase: pdxH (BW23_2315), BW23_4265.
- Pyridoxine <=> Pyridoxal. Pyridoxine + Oxygen <=> Pyridoxal + Hydrogen peroxide (R01711, EC 1.4.3.5). Catalysed by pyridoxamine 5'-phosphate oxidase: pdxH, BW23_4265.
- L-Homoserine <=> O-Phospho-L-homoserine. ATP + L-Homoserine <=> ADP + O-Phospho-L-homoserine (R01771, EC 2.7.1.39). Catalysed by homoserine kinase type II: thrB (BW23_4634).
